One subsystem of AGORA2 Vibrio fluvialis I21563, a genome-scale metabolic model of Vibrio fluvialis I21563, version 2.01: 4 reactions and 5 genes.

1. Adenine Phosphoribosyltransferase, EC 2.4.2.7, 2.4.2.8
   Adenine + 5-Phospho-alpha-D-ribose 1-diphosphate -> AMP + Diphosphate  (cytosol)
   Genes: g.210315.CDS.2651

2. Guanine Phosphoribosyltransferase, EC 2.4.2.22, 2.4.2.7, 2.4.2.8
   Guanine + 5-Phospho-alpha-D-ribose 1-diphosphate -> GMP + Diphosphate  (cytosol)
   Genes: ((g.210315.CDS.3754 or g.210315.CDS.1039)) or ((g.210315.CDS.2571))

3. Hypoxanthine Phosphoribosyltransferase (Hypoxanthine), EC 2.4.2.8
   Hypoxanthine + 5-Phospho-alpha-D-ribose 1-diphosphate -> IMP + Diphosphate  (cytosol)
   Genes: g.210315.CDS.3754 or g.210315.CDS.1039

4. uracil phosphoribosyltransferase, EC 2.4.2.9
   5-Phospho-alpha-D-ribose 1-diphosphate + uracil -> Diphosphate + UMP  (cytosol)
   Genes: g.210315.CDS.1968

Subsystem: Nucleotide salvage pathway